Glycerolipid metabolism in Aromatoleum aromaticum (strain EbN1)
Subsystem of Path2Models BMID000000141330, a genome-scale metabolic model of Aromatoleum aromaticum (strain EbN1). It holds 8 reactions and 24 genes.
The model assigns no subsystems; reactions are grouped by the KEGG pathway of their KEGG reaction, so a group may be only a fragment of its pathway. Arrows are two-way because the pipeline did not curate directions.

- H2O + D-glyceraldehyde + NAD(+) <=> 2 H(+) + NADH(2-) + D-glycerate in the intracellular. D-Glyceraldehyde:NAD+ oxidoreductase (EC 1.2.1.3), encoded by ebA2242 or ebA3161 or ebA4625 or ebA6190 or MetaCyc_GJTA_1255_MONOMER or MetaCyc_GJTA_2653_MONOMER.
- a 1,2-diacylglycerol-3-phosphate + CoA <=> 1-acyl-sn-glycerol 3-phosphate + acyl-CoA in the intracellular. acyl-CoA:1-acyl-sn-glycerol-3-phosphate 2-O-acyltransferase (EC 2.3.1.51), encoded by ebA1327 or ebA3306 or ebA5567 or MetaCyc_GJTA_1883_MONOMER or MetaCyc_GJTA_736_MONOMER or MetaCyc_GJTA_3217_MONOMER.
- CoA + 1-acyl-sn-glycerol 3-phosphate <=> acyl-CoA + sn-glycerol 3-phosphate(2-) in the intracellular. acyl-CoA:sn-glycerol-3-phosphate 1-O-acyltransferase (EC 2.3.1.15), encoded by ebA4373 or ebA5454 or MetaCyc_GJTA_3145_MONOMER.
- H(+) + sn-glycerol 3-phosphate(2-) + ADP <=> ATP + alditol in the intracellular. ATP:glycerol 3-phosphotransferase (EC 2.7.1.30), encoded by ebA4462 or MetaCyc_GJTA_2558_MONOMER.
- H2O + sn-glycerol 3-phosphate(2-) <=> alditol + phosphate in the intracellular. sn-glycerol-3-phosphate phosphohydrolase (EC 3.1.3.21), encoded by ebA4462.
- Diglucosyl-diacylglycerol + sn-glycerol 3-phosphate(2-) <=> Glycerophosphoglycoglycerolipid + 1,2-diacyl-sn-glycerol in the intracellular. Phosphatidylglycerol:membrane-derived-oligosaccharide-D-glucose glycerophosphotransferase (EC 2.7.8.20), encoded by ebA3535.
- H(+) + a 1,2-diacylglycerol-3-phosphate + ADP <=> ATP + 1,2-diacyl-sn-glycerol in the intracellular. ATP:1,2-diacylglycerol 3-phosphotransferase (EC 2.7.1.107), encoded by ebA1477 or ebA5579 or ebA607 or MetaCyc_GJTA_318_MONOMER or MetaCyc_GJTA_832_MONOMER or MetaCyc_GJTA_3222_MONOMER.
- 1,2-diacyl-sn-glycerol + phosphate <=> a 1,2-diacylglycerol-3-phosphate + H2O in the intracellular. 1,2-diacyl-sn-glycerol 3-phosphate phosphohydrolase (EC 3.1.3.4, 3.1.3.81), encoded by ebA1477 or ebA5579 or ebA607.

Genes: ebA1327, ebA3306, ebA5567, MetaCyc_GJTA_1883_MONOMER, MetaCyc_GJTA_736_MONOMER, MetaCyc_GJTA_3217_MONOMER, ebA4373, ebA5454, MetaCyc_GJTA_3145_MONOMER, ebA4462, MetaCyc_GJTA_2558_MONOMER, ebA2242, ebA3161, ebA4625, ebA6190, MetaCyc_GJTA_1255_MONOMER, MetaCyc_GJTA_2653_MONOMER, ebA3535, ebA1477, ebA5579, ebA607, MetaCyc_GJTA_318_MONOMER, MetaCyc_GJTA_832_MONOMER, MetaCyc_GJTA_3222_MONOMER